# Metabolic pathways - Costertonia aggregata (part 5 of 7)
KEGG pathway cagg01100
Organism: Costertonia aggregata (Prokaryotes > Bacteria > Bacteroidota > Costertonia)
Derived from the reference map by orthology, which does not show that the pathway is active here.

Further reactions
- Coenzyme M 7-mercaptoheptanoylthreonine-phosphate heterodisulfide <=> Coenzyme B + Coenzyme M. Coenzyme M 7-mercaptoheptanoylthreonine-phosphate heterodisulfide + Dihydromethanophenazine <=> Coenzyme B + Coenzyme M + Methanophenazine (R04540, EC 1.8.98.1). Catalysed by heterodisulfide reductase subunit D: HYG79_15380.
- (6Z,9Z,12Z,15Z,18Z,21Z)-Tetracosahexaenoyl-CoA => (2E,6Z,9Z,12Z,15Z,18Z,21Z)-Tetracosaheptaenoyl-CoA. (6Z,9Z,12Z,15Z,18Z,21Z)-Tetracosahexaenoyl-CoA + Oxygen <=> (2E,6Z,9Z,12Z,15Z,18Z,21Z)-Tetracosaheptaenoyl-CoA + Hydrogen peroxide (R07934, EC 1.3.3.6). Catalysed by acyl-CoA oxidase: HYG79_04070.
- (6Z,9Z,12Z,15Z,18Z)-Tetracosapentaenoyl-CoA => (2E,6Z,9Z,12Z,15Z,18Z)-Tetracosahexaenoyl-CoA. (6Z,9Z,12Z,15Z,18Z)-Tetracosapentaenoyl-CoA + Oxygen <=> (2E,6Z,9Z,12Z,15Z,18Z)-Tetracosahexaenoyl-CoA + Hydrogen peroxide (R07950, EC 1.3.3.6). Catalysed by acyl-CoA oxidase: HYG79_04070.
- Anthraniloyl-CoA <=> 2-Methylquinolin-4-ol. Anthraniloyl-CoA + 2 Malonyl-CoA <=> 2-Methylquinolin-4-ol + 3 CO2 + 3 CoA (R12049, EC 2.3.1.-). Catalysed by acyl carrier protein: HYG79_09035, HYG79_15450, HYG79_15485, HYG79_16865.
- Indoleglycerol phosphate <=> Indole. Indoleglycerol phosphate <=> Indole + D-Glyceraldehyde 3-phosphate (R02340, EC 4.2.1.20). Catalysed by tryptophan synthase alpha chain: HYG79_02525; tryptophan synthase beta chain: trpB.
- Acetate <=> Acetyl-CoA. ATP + Acetate + CoA <=> AMP + Diphosphate + Acetyl-CoA (R00235, EC 6.2.1.1). Catalysed by acetyl-CoA synthetase: acs (HYG79_01500).
- 5,10-Methylenetetrahydrofolate <=> 5-Methyltetrahydrofolate. 5-Methyltetrahydrofolate + NAD+ <=> 5,10-Methylenetetrahydrofolate + NADH + H+ (R07168, EC 1.5.1.54). Catalysed by methylenetetrahydrofolate reductase (NADH): metF (HYG79_03470).
- 2-Oxo-3-hydroxy-4-phosphobutanoate <=> O-Phospho-4-hydroxy-L-threonine. O-Phospho-4-hydroxy-L-threonine + 2-Oxoglutarate <=> 2-Oxo-3-hydroxy-4-phosphobutanoate + L-Glutamate (R05085, EC 2.6.1.52). Catalysed by phosphoserine aminotransferase: serC.
- 3-Amino-2-oxopropyl phosphate <=> Pyridoxine phosphate. 3-Amino-2-oxopropyl phosphate + 1-Deoxy-D-xylulose 5-phosphate <=> Pyridoxine phosphate + Orthophosphate + 2 H2O (R05838, EC 2.6.99.2). Catalysed by pyridoxine 5-phosphate synthase: HYG79_03730.
- Pyridoxine phosphate <=> Pyridoxal phosphate. Pyridoxine phosphate + Oxygen <=> Hydrogen peroxide + Pyridoxal phosphate (R00278, EC 1.4.3.5). Catalysed by pyridoxamine 5'-phosphate oxidase: HYG79_13915, pdxH (HYG79_14280).
- D-Glyceraldehyde 3-phosphate <=> 3-Phospho-D-glycerate. D-Glyceraldehyde 3-phosphate + NADP+ + H2O <=> 3-Phospho-D-glycerate + NADPH + H+ (R01058, EC 1.2.1.9). Catalysed by glyceraldehyde-3-phosphate dehydrogenase (NADP+): HYG79_16255.
- IMP <=> Inosine. IMP + H2O <=> Inosine + Orthophosphate (R01126, EC 3.1.3.5). Catalysed by 5'-nucleotidase: HYG79_00300; 5'/3'-nucleotidase: surE.
- AMP <=> Adenosine. AMP + H2O <=> Adenosine + Orthophosphate (R00183, EC 3.1.3.5). Catalysed by 5'-nucleotidase: HYG79_00300; 5'/3'-nucleotidase: surE.
- Inosine <=> Hypoxanthine. Inosine + Orthophosphate <=> Hypoxanthine + alpha-D-Ribose 1-phosphate (R01863, EC 2.4.2.1). Catalysed by purine-nucleoside phosphorylase: HYG79_10625.
- Thiamin monophosphate <=> Thiamine. Thiamin monophosphate + H2O <=> Thiamine + Orthophosphate (R02135, EC 3.1.3.100). Catalysed by ribosome biogenesis GTPase / thiamine phosphate phosphatase: rsgA (HYG79_03395).
- 2-trans,6-trans-Farnesal <=> Farnesoic acid. 2-trans,6-trans-Farnesal + NAD+ + H2O <=> Farnesoic acid + NADH + H+ (R08146, EC 1.2.1.3). Catalysed by aldehyde dehydrogenase (NAD+): HYG79_12415.
- Maleamate <=> Maleic acid. Maleic acid + Ammonia <=> Maleamate + H2O (R03540, EC 3.5.1.107). Catalysed by maleamate amidohydrolase: HYG79_06715.
- ADP-glucose <=> Amylose. ADP-glucose + Amylose <=> ADP + Amylose (R02421, EC 2.4.1.21). Catalysed by starch synthase: HYG79_09590, HYG79_12395.
- Amylose <=> Starch (R02110, EC 2.4.1.18). Catalysed by 1,4-alpha-glucan branching enzyme: glgB (HYG79_14175).
- (Gal)1 (GlcNAc)2 (S)1 <=> (Gal)1 (GlcNAc)1 (S)1. G13074 + H2O <=> G01391 + N-Acetyl-D-glucosamine (R07809, EC 3.2.1.52). Catalysed by hexosaminidase: HYG79_13585.
- (Gal)1 (GlcNAc)2 (S)2 <=> (Gal)1 (GlcNAc)1 (S)1. G13073 + H2O <=> G01391 + N-Acetyl-D-glucosamine 6-sulfate (R07810, EC 3.2.1.52). Catalysed by hexosaminidase: HYG79_13585.
- L-Cystathionine <=> L-Cysteine. L-Cystathionine + H2O <=> L-Cysteine + Ammonia + 2-Oxobutanoate (R01001, EC 4.4.1.1). Catalysed by cystathionine gamma-lyase: HYG79_09380.
- 7,8-Dihydroneopterin 3'-triphosphate <=> 6-Pyruvoyltetrahydropterin. 7,8-Dihydroneopterin 3'-triphosphate <=> 6-Pyruvoyltetrahydropterin + Triphosphate (R04286, EC 4.2.3.12). Catalysed by 6-pyruvoyltetrahydropterin/6-carboxytetrahydropterin synthase: HYG79_02300, HYG79_08895.
- L-Serine <=> O-Acetyl-L-serine. L-Serine + Acetyl-CoA <=> O-Acetyl-L-serine + CoA (R00586, EC 2.3.1.30). Catalysed by serine O-acetyltransferase: HYG79_15520, HYG79_17235.
- Ammonia <=> L-Glutamine. ATP + L-Glutamate + Ammonia <=> ADP + Orthophosphate + L-Glutamine (R00253, EC 6.3.1.2). Catalysed by glutamine synthetase: HYG79_13030, HYG79_13035.
- (2R)-3-Sulfolactate <=> 3-Sulfopyruvate. (2R)-3-Sulfolactate + NAD+ <=> 3-Sulfopyruvate + NADH + H+ (R07136, EC 1.1.1.37). Catalysed by malate dehydrogenase: HYG79_12745.
- N-Acetylornithine <=> L-Ornithine. N-Acetylornithine + H2O <=> Acetate + L-Ornithine (R00669, EC 3.5.1.16). Catalysed by acetylornithine deacetylase: HYG79_10510.
- Propanoyl-CoA <=> Propenoyl-CoA. Propanoyl-CoA + Oxygen <=> Propenoyl-CoA + Hydrogen peroxide (R12356, EC 1.3.3.6). Catalysed by acyl-CoA oxidase: HYG79_04070.
- L-Ribulose 5-phosphate <=> D-Xylulose 5-phosphate (R05850, EC 5.1.3.4). Catalysed by L-ribulose-5-phosphate 4-epimerase: araD (HYG79_06880).
- L-Serine <=> Pyruvate. L-Serine <=> Pyruvate + Ammonia (R00220, EC 4.3.1.17). Catalysed by L-serine dehydratase: HYG79_00005.
- 3-Aminopropanal <=> beta-Alanine. 3-Aminopropanal + NAD+ + H2O <=> beta-Alanine + NADH + H+ (R00904, EC 1.2.1.3). Catalysed by aldehyde dehydrogenase (NAD+): HYG79_12415.
- 8-Amino-7-(carboxyamino)nonanoate <=> Dethiobiotin. 8-Amino-7-(carboxyamino)nonanoate + ATP <=> Dethiobiotin + ADP + Orthophosphate (R12934, EC 6.3.3.3). Catalysed by dethiobiotin synthetase: bioD.
- L-Histidine <=> Hercynine. L-Histidine + 3 S-Adenosyl-L-methionine + H+ <=> Hercynine + 3 S-Adenosyl-L-homocysteine (R01169, EC 2.1.1.44). Catalysed by L-histidine Nalpha-methyltransferase: egtD (HYG79_03660).
- UDP-2-acetamido-2-deoxy-alpha-D-ribo-hex-3-uluronate <=> UDP-2-acetamido-3-amino-2,3-dideoxy-alpha-D-glucuronate. UDP-2-acetamido-2-deoxy-alpha-D-ribo-hex-3-uluronate + L-Glutamate <=> UDP-2-acetamido-3-amino-2,3-dideoxy-alpha-D-glucuronate + 2-Oxoglutarate (R10141, EC 2.6.1.98). Catalysed by UDP-2-acetamido-2-deoxy-ribo-hexuluronate aminotransferase: HYG79_04440.
- Decaprenol phosphate + UDP-N-acetyl-D-glucosamine <=> GlcNAc-pyrophosphoryldecaprenol. UDP-N-acetyl-D-glucosamine + Decaprenol phosphate <=> UMP + GlcNAc-pyrophosphoryldecaprenol (R12075, EC 2.7.8.35). Catalysed by UDP-GlcNAc:undecaprenyl-phosphate/decaprenyl-phosphate GlcNAc-1-phosphate transferase: HYG79_04195.
- (S)-Malate <=> Pyruvate + CO2. (S)-Malate + NADP+ <=> Pyruvate + CO2 + NADPH + H+ (R00216, EC 1.1.1.40). Catalysed by malate dehydrogenase (oxaloacetate-decarboxylating)(NADP+): HYG79_04045.
- 1-Acyl-sn-glycerol 3-phosphate <=> Phosphatidate. Phosphatidate + CoA <=> 1-Acyl-sn-glycerol 3-phosphate + Acyl-CoA (R02241, EC 2.3.1.51). Catalysed by 1-acyl-sn-glycerol-3-phosphate acyltransferase: HYG79_07280, HYG79_07435.
- Canthaxanthin <=> Phoenicoxanthin. Canthaxanthin + 2 Reduced ferredoxin + H+ + Oxygen <=> Phoenicoxanthin + 2 Oxidized ferredoxin + H2O (R07568, EC 1.14.15.24). Catalysed by beta-carotene 3-hydroxylase: HYG79_01985.
- Phoenicoxanthin <=> Astaxanthin. Phoenicoxanthin + 2 Reduced ferredoxin + H+ + Oxygen <=> Astaxanthin + 2 Oxidized ferredoxin + H2O (R07572, EC 1.14.15.24). Catalysed by beta-carotene 3-hydroxylase: HYG79_01985.
- 1,6-Anhydro-N-acetyl-beta-muramate <=> N-Acetylmuramic acid 6-phosphate. ATP + 1,6-Anhydro-N-acetyl-beta-muramate + H2O <=> ADP + N-Acetylmuramic acid 6-phosphate (R12755, EC 2.7.1.170). Catalysed by anhydro-N-acetylmuramic acid kinase: HYG79_01485.
- Prephenate <=> 3-(4-Hydroxyphenyl)pyruvate. Prephenate + NAD+ <=> 3-(4-Hydroxyphenyl)pyruvate + CO2 + NADH + H+ (R01728, EC 1.3.1.12). Catalysed by prephenate dehydrogenase: HYG79_03420.
- Succinate semialdehyde <=> Succinate. Succinate semialdehyde + NAD+ + H2O <=> Succinate + NADH + H+ (R00713, EC 1.2.1.16). Catalysed by succinate-semialdehyde dehydrogenase / glutarate-semialdehyde dehydrogenase: HYG79_06205.
- Succinate semialdehyde <=> Succinate. Succinate semialdehyde + NADP+ + H2O <=> Succinate + NADPH + H+ (R00714, EC 1.2.1.16, 1.2.1.79). Catalysed by succinate-semialdehyde dehydrogenase / glutarate-semialdehyde dehydrogenase: HYG79_06205.
- alpha-D-Glucose 6-phosphate <=> D-Glucose 1-phosphate. D-Glucose 1-phosphate <=> alpha-D-Glucose 6-phosphate (R00959, EC 5.4.2.2). Catalysed by phosphoglucomutase: HYG79_00785.
- L-Arogenate <=> L-Phenylalanine. L-Arogenate <=> L-Phenylalanine + H2O + CO2 (R00691, EC 4.2.1.51). Catalysed by prephenate dehydratase: HYG79_03430.
- L-Glutamate 5-semialdehyde <=> L-Glutamate. L-Glutamate 5-semialdehyde + NADP+ + H2O <=> L-Glutamate + NADPH + H+ (R13148, EC 1.2.1.88). Catalysed by 1-pyrroline-5-carboxylate dehydrogenase: pruA (HYG79_02945).
- gamma-L-Glutamyl-L-cysteine <=> Glutathione. ATP + gamma-L-Glutamyl-L-cysteine + Glycine <=> ADP + Orthophosphate + Glutathione (R00497, EC 6.3.2.3). Catalysed by glutathione synthase: gshB (HYG79_17030).
- D-Glucose 1-phosphate <=> D-Glucose 6-phosphate (R08639, EC 5.4.2.2). Catalysed by phosphoglucomutase: HYG79_00785.
- Hexadecanoic acid <=> Palmitoyl-CoA. ATP + Hexadecanoic acid + CoA <=> AMP + Palmitoyl-CoA + Diphosphate (R01280, EC 6.2.1.3). Catalysed by long-chain-fatty-acid---CoA ligase: HYG79_00840.
- D-Ribose 5-phosphate <=> 5-Phospho-alpha-D-ribose 1-diphosphate. ATP + D-Ribose 5-phosphate <=> AMP + 5-Phospho-alpha-D-ribose 1-diphosphate (R01049, EC 2.7.6.1). Catalysed by ribose-phosphate pyrophosphokinase: HYG79_05535.
- 2-Oxoadipate <=> Glutaryl-CoA. 2-Oxoadipate + CoA + NAD+ <=> Glutaryl-CoA + CO2 + NADH + H+ (R01933, EC 1.2.1.-). Catalysed by dihydrolipoyl dehydrogenase: lpdA; 2-oxoglutarate dehydrogenase E2 component (dihydrolipoamide succinyltransferase): HYG79_02135, odhB.
- Malonyl-[acyl-carrier protein] + Hexadecanoyl-[acp] <=> 3-Oxostearoyl-[acp]. Hexadecanoyl-[acp] + Malonyl-[acyl-carrier protein] <=> 3-Oxostearoyl-[acp] + Acyl-carrier protein + CO2 (R07762, EC 2.3.1.179, 2.3.1.41). Catalysed by 3-oxoacyl-[acyl-carrier-protein] synthase I: HYG79_16870; 3-oxoacyl-[acyl-carrier-protein] synthase II: fabF, HYG79_09670.
- 3-Oxostearoyl-[acp] <=> (3R)-3-Hydroxyoctadecanoyl-[acyl-carrier protein]. 3-Oxostearoyl-[acp] + NADPH + H+ <=> (3R)-3-Hydroxyoctadecanoyl-[acyl-carrier protein] + NADP+ (R07763, EC 1.1.1.100). Catalysed by 3-oxoacyl-[acyl-carrier protein] reductase: HYG79_06370, HYG79_06580, HYG79_06735, HYG79_14790, HYG79_15775, fabG.
- (3R)-3-Hydroxyoctadecanoyl-[acyl-carrier protein] <=> (2E)-Octadecenoyl-[acp]. (3R)-3-Hydroxyoctadecanoyl-[acyl-carrier protein] <=> (2E)-Octadecenoyl-[acp] + H2O (R07764, EC 2.3.1.-, 4.2.1.-). Catalysed by 3-hydroxyacyl-[acyl-carrier-protein] dehydratase: HYG79_16875.
- (2E)-Octadecenoyl-[acp] <=> Octadecanoyl-[acyl-carrier protein]. (2E)-Octadecenoyl-[acp] + NADH + H+ <=> Octadecanoyl-[acyl-carrier protein] + NAD+ (R07765, EC 1.3.1.9). Catalysed by enoyl-[acyl-carrier protein] reductase I: HYG79_00255; enoyl-[acyl-carrier protein] reductase II: HYG79_14010.
- Links beta-Carotene and Zeaxanthin. beta-Carotene + 4 Reduced ferredoxin + 2 H+ + 2 Oxygen <=> Zeaxanthin + 4 Oxidized ferredoxin + 2 H2O (R09747, EC 1.14.15.24). Catalysed by beta-carotene 3-hydroxylase: HYG79_01985.
- CoA <=> Acyl-carrier protein. CoA + Apo-[acyl-carrier protein] <=> Adenosine 3',5'-bisphosphate + Acyl-carrier protein (R01625, EC 2.7.8.-). Catalysed by 4'-phosphopantetheinyl transferase: HYG79_09825.
- Acyl-carrier protein <=> Pantetheine 4'-phosphate. Acyl-carrier protein + H2O <=> Pantetheine 4'-phosphate + Apo-[acyl-carrier protein] (R01623, EC 3.1.4.14). Catalysed by acyl carrier protein phosphodiesterase: HYG79_17100.
- Hexadecanoyl-[acp] <=> Hexadecenoyl-[acyl-carrier protein]. Hexadecanoyl-[acp] + 2 Reduced ferredoxin + Oxygen + 2 H+ <=> Hexadecenoyl-[acyl-carrier protein] + 2 Oxidized ferredoxin + 2 H2O (R08161, EC 1.14.19.2). Catalysed by acyl-[acyl-carrier protein] desaturase: HYG79_09225.
- Acetoacetyl-CoA <=> Acetoacetate. Succinyl-CoA + Acetoacetate <=> Succinate + Acetoacetyl-CoA (R00410, EC 2.8.3.5). Catalysed by 3-oxoacid CoA-transferase subunit A: HYG79_08160; 3-oxoacid CoA-transferase subunit B: HYG79_08165.
- Acetoacetyl-CoA <=> (S)-3-Hydroxybutanoyl-CoA. (S)-3-Hydroxybutanoyl-CoA + NADP+ <=> Acetoacetyl-CoA + NADPH + H+ (R01976, EC 1.1.1.157). Catalysed by 3-hydroxybutyryl-CoA dehydrogenase: HYG79_00195.
- Propanoyl-CoA <=> 2-Methylacetoacetyl-CoA. Propanoyl-CoA + Acetyl-CoA <=> CoA + 2-Methylacetoacetyl-CoA (R00927, EC 2.3.1.16). Catalysed by acetyl-CoA acyltransferase: HYG79_00855.
- L-Glutamate <=> L-Glutamine. L-Glutamine + H2O <=> L-Glutamate + Ammonia (R00256, EC 6.3.5.5). Catalysed by carbamoyl-phosphate synthase large subunit: carB; carbamoyl-phosphate synthase small subunit: carA.
- 2-Oxoglutaramate <=> 2-Oxoglutarate. 2-Oxoglutaramate + H2O <=> 2-Oxoglutarate + Ammonia (R00269, EC 3.5.1.3). Catalysed by omega-amidase: HYG79_09520.
- L-Glutamate <=> D-Glutamate (R00260, EC 5.1.1.3). Catalysed by glutamate racemase: murI (HYG79_03690).
- 2-Oxoglutarate <=> L-Glutamate. 2 L-Glutamate + NADP+ <=> L-Glutamine + 2-Oxoglutarate + NADPH + H+ (R00114, EC 1.4.1.13). Catalysed by glutamate synthase (NADPH) large chain: gltB; glutamate synthase (NADPH) small chain: HYG79_11520.
- L-Glutamate <=> (S)-1-Pyrroline-5-carboxylate. (S)-1-Pyrroline-5-carboxylate + NAD+ + 2 H2O <=> L-Glutamate + NADH + H+ (R00707, EC 1.2.1.88). Catalysed by 1-pyrroline-5-carboxylate dehydrogenase: pruA.
- Glyoxylate <=> Glycolate. Glycolate + NADP+ <=> Glyoxylate + NADPH + H+ (R00465, EC 1.1.1.79). Catalysed by glyoxylate/hydroxypyruvate reductase: HYG79_17165.
- (4R)-4-Hydroxy-2-oxoglutarate <=> L-erythro-4-Hydroxyglutamate. L-erythro-4-Hydroxyglutamate + 2-Oxoglutarate <=> (4R)-4-Hydroxy-2-oxoglutarate + L-Glutamate (R05052, EC 2.6.1.1). Catalysed by aspartate aminotransferase: HYG79_02680, HYG79_02975.
- L-erythro-4-Hydroxyglutamate <=> L-1-Pyrroline-3-hydroxy-5-carboxylate. L-1-Pyrroline-3-hydroxy-5-carboxylate + NAD+ + 2 H2O <=> L-erythro-4-Hydroxyglutamate + NADH + H+ (R04444, EC 1.2.1.88). Catalysed by 1-pyrroline-5-carboxylate dehydrogenase: pruA.
- L-erythro-4-Hydroxyglutamate <=> L-1-Pyrroline-3-hydroxy-5-carboxylate. L-1-Pyrroline-3-hydroxy-5-carboxylate + NADP+ + 2 H2O <=> L-erythro-4-Hydroxyglutamate + NADPH + H+ (R04445, EC 1.2.1.88). Catalysed by 1-pyrroline-5-carboxylate dehydrogenase: pruA.
- L-erythro-4-Hydroxyglutamate <=> L-4-Hydroxyglutamate semialdehyde. L-erythro-4-Hydroxyglutamate + NADH + H+ <=> L-4-Hydroxyglutamate semialdehyde + NAD+ + H2O (R05051, EC 1.2.1.88). Catalysed by 1-pyrroline-5-carboxylate dehydrogenase: pruA.
- Hydroxypyruvate <=> 2-Hydroxy-3-oxopropanoate (R01394, EC 5.3.1.22). Catalysed by hydroxypyruvate isomerase: HYG79_13965.
- Glycine <=> L-2-Amino-3-oxobutanoic acid. Acetyl-CoA + Glycine <=> CoA + L-2-Amino-3-oxobutanoic acid (R00371, EC 2.3.1.29). Catalysed by glycine C-acetyltransferase: kbl (HYG79_09000), HYG79_17780.
- Glycine <=> L-Threonine. L-Threonine <=> Glycine + Acetaldehyde (R00751, EC 4.1.2.48). Catalysed by threonine aldolase: HYG79_17805.
- alpha-Aminopropiononitrile <=> Alanine. alpha-Aminopropiononitrile + 2 H2O <=> Alanine + Ammonia (R03542, EC 3.5.5.1). Catalysed by nitrilase: HYG79_10465.
- gamma-Amino-gamma-cyanobutanoate <=> Glutamate. gamma-Amino-gamma-cyanobutanoate + 2 H2O <=> Glutamate + Ammonia (R01887, EC 3.5.5.1). Catalysed by nitrilase: HYG79_10465.
- L-Aspartate <=> D-Aspartate (R00491, EC 5.1.1.13). Catalysed by aspartate racemase: HYG79_04880.
- Pyruvate <=> (S)-Lactate. (S)-Lactate + 2 Ferricytochrome c <=> Pyruvate + 2 Ferrocytochrome c + 2 H+ (R00196, EC 1.1.2.3). Catalysed by L-lactate dehydrogenase (cytochrome): HYG79_04500.
- Acetate <=> Acetyl adenylate. ATP + Acetate <=> Diphosphate + Acetyl adenylate (R00316, EC 6.2.1.1). Catalysed by acetyl-CoA synthetase: acs.
- Acetyl adenylate <=> Acetyl-CoA. Acetyl adenylate + CoA <=> AMP + Acetyl-CoA (R00236, EC 6.2.1.1). Catalysed by acetyl-CoA synthetase: acs.
- Acetaldehyde <=> Acetate. Acetaldehyde + NAD+ + H2O <=> Acetate + NADH + H+ (R00710, EC 1.2.1.3). Catalysed by aldehyde dehydrogenase (NAD+): HYG79_12415.
- Acetaldehyde <=> Acetate. Acetaldehyde + NADP+ + H2O <=> Acetate + NADPH + H+ (R00711, EC 1.2.1.-). Catalysed by aldehyde dehydrogenase: HYG79_12785.
- alpha-D-Ribose 1,2-cyclic phosphate 5-phosphate <=> D-Ribose 1,5-bisphosphate. alpha-D-Ribose 1,2-cyclic phosphate 5-phosphate + H2O <=> D-Ribose 1,5-bisphosphate (R10205, EC 3.1.4.55). Catalysed by phosphoribosyl 1,2-cyclic phosphate phosphodiesterase: HYG79_17705.
- Pyruvate <=> Acetyl-CoA. Pyruvate + CoA + NAD+ <=> Acetyl-CoA + CO2 + NADH + H+ (R00209, EC 1.2.1.104). Catalysed by pyruvate dehydrogenase E1 component subunit alpha: pdhA (HYG79_11690); pyruvate dehydrogenase E1 component subunit beta: HYG79_03625; pyruvate dehydrogenase E1 component: aceE (HYG79_06655); dihydrolipoyl dehydrogenase: lpdA; pyruvate dehydrogenase E2 component (dihydrolipoyllysine-residue acetyltransferase): HYG79_06650, HYG79_11695.
- Pyruvate <=> (R)-Lactate. (R)-Lactate + NAD+ <=> Pyruvate + NADH + H+ (R00704, EC 1.1.1.28). Catalysed by D-lactate dehydrogenase: HYG79_14865.
- Pyruvate <=> L-Cysteine. L-Cysteine + H2O <=> Hydrogen sulfide + Pyruvate + Ammonia (R00782, EC 4.4.1.1, 4.4.1.13). Catalysed by cystathionine gamma-lyase: HYG79_09380; cysteine-S-conjugate beta-lyase: HYG79_15845.
- L-Cystine <=> Thiocysteine. L-Cystine + H2O <=> Pyruvate + Ammonia + Thiocysteine (R02408, EC 4.4.1.1, 4.4.1.13). Catalysed by cystathionine gamma-lyase: HYG79_09380; cysteine-S-conjugate beta-lyase: HYG79_15845.
- L-Cysteate <=> 3-Sulfopyruvate. L-Cysteate + 2-Oxoglutarate <=> 3-Sulfopyruvate + L-Glutamate (R02433, EC 2.6.1.1). Catalysed by aspartate aminotransferase: HYG79_02680, HYG79_02975.
- D-Alanine <=> D-Alanyl-D-alanine. ATP + 2 D-Alanine <=> ADP + Orthophosphate + D-Alanyl-D-alanine (R01150, EC 6.3.2.4). Catalysed by D-alanine-D-alanine ligase: HYG79_02570.
- 3-Sulfinylpyruvate <=> 3-Sulfino-L-alanine. 3-Sulfino-L-alanine + 2-Oxoglutarate <=> 3-Sulfinylpyruvate + L-Glutamate (R02619, EC 2.6.1.1). Catalysed by aspartate aminotransferase: HYG79_02680, HYG79_02975.
- L-Cysteine + [Enzyme]-cysteine <=> [Enzyme]-S-sulfanylcysteine. [Enzyme]-cysteine + L-Cysteine <=> [Enzyme]-S-sulfanylcysteine + L-Alanine (R07460, EC 2.8.1.7). Catalysed by cysteine desulfurase: HYG79_13855.
- Mercaptopyruvate <=> L-Cysteine. L-Cysteine + 2-Oxoglutarate <=> Mercaptopyruvate + Glutamate (R00896, EC 2.6.1.1). Catalysed by aspartate aminotransferase: HYG79_02680, HYG79_02975.
- Phosphoenolpyruvate <=> Pyruvate. Nucleoside triphosphate + Pyruvate <=> NDP + Phosphoenolpyruvate (R02320, EC 2.7.1.40). Catalysed by pyruvate kinase: pyk.
- 2-Oxoglutarate <=> Succinyl-CoA. 2-Oxoglutarate + CoA + NAD+ <=> Succinyl-CoA + CO2 + NADH + H+ (R08549, EC 1.2.1.105). Catalysed by 2-oxoglutarate dehydrogenase E1 component: HYG79_04415; dihydrolipoyl dehydrogenase: lpdA; 2-oxoglutarate dehydrogenase E2 component (dihydrolipoamide succinyltransferase): HYG79_02135, odhB.
- Succinate semialdehyde <=> 2,4-Dihydroxyhept-2-enedioate. Succinate semialdehyde + Pyruvate <=> 2,4-Dihydroxyhept-2-enedioate (R01647, EC 4.1.2.52). Catalysed by 4-hydroxy-2-oxoheptanedioate aldolase: HYG79_06590.
- 2-Hydroxy-2,4-pentadienoate <=> 2-Hydroxy-6-oxonona-2,4-diene-1,9-dioate. 2-Hydroxy-2,4-pentadienoate + Succinate <=> 2-Hydroxy-6-oxonona-2,4-diene-1,9-dioate + H2O (R02603, EC 3.7.1.14). Catalysed by 2-hydroxy-6-oxonona-2,4-dienedioate hydrolase: HYG79_03265.
- (S)-Methylmalonate semialdehyde <=> Methylmalonate. (S)-Methylmalonate semialdehyde + NAD+ + H2O <=> Methylmalonate + NADH + H+ (R03869, EC 1.2.1.3). Catalysed by aldehyde dehydrogenase (NAD+): HYG79_12415.
- (9Z,12Z,15Z)-Octadecatrienoic acid <=> Phosphatidylcholine. Phosphatidylcholine + H2O <=> 1-Acyl-sn-glycero-3-phosphocholine + (9Z,12Z,15Z)-Octadecatrienoic acid (R07859, EC 3.1.1.4). Catalysed by phospholipase A1/A2: HYG79_06300.
- (9Z,12Z,15Z)-Octadecatrienoic acid <=> Phosphatidylcholine. Phosphatidylcholine + H2O <=> 2-Acyl-sn-glycero-3-phosphocholine + (9Z,12Z,15Z)-Octadecatrienoic acid (R07860, EC 3.1.1.32). Catalysed by phospholipase A1/A2: HYG79_06300.
- D-Phenylalanine <=> Phenylpyruvate. D-Phenylalanine + H2O + Quinone <=> Phenylpyruvate + Ammonia + Hydroquinone (R01374, EC 1.4.5.1). Catalysed by D-amino-acid dehydrogenase: HYG79_15885.
- Phenylpyruvate <=> 2-Hydroxyphenylacetate. Phenylpyruvate + Oxygen <=> 2-Hydroxyphenylacetate + CO2 (R01372, EC 1.13.11.27). Catalysed by 4-hydroxyphenylpyruvate dioxygenase: hppD.
- 2-Phenylacetamide <=> Phenylacetic acid. 2-Phenylacetamide + H2O <=> Phenylacetic acid + Ammonia (R02540, EC 3.5.1.4). Catalysed by amidase: HYG79_02085.
- L-Phenylalanine <=> 2-Phenylacetamide. L-Phenylalanine + Oxygen <=> 2-Phenylacetamide + CO2 (R00698, EC 1.11.1.21). Catalysed by catalase-peroxidase: katG (HYG79_09510).
- L-Phenylalanine <=> L-Tyrosine. Tetrahydrobiopterin + L-Phenylalanine + Oxygen <=> Dihydrobiopterin + L-Tyrosine + H2O (R01795, EC 1.14.16.1). Catalysed by phenylalanine-4-hydroxylase: HYG79_11180.
- Isoquercitrin <=> Rutin. Rutin + H2O <=> Isoquercitrin + beta-L-Rhamnose (R13063, EC 3.2.1.40). Catalysed by alpha-L-rhamnosidase: HYG79_04540.
- 4-Coumaryl alcohol <=> p-Hydroxyphenyl lignin (R04007, EC 1.11.1.21). Catalysed by catalase-peroxidase: katG.
- Coniferyl alcohol <=> Guaiacyl lignin (R02596, EC 1.11.1.21). Catalysed by catalase-peroxidase: katG.
- Sinapyl alcohol <=> Syringyl lignin (R03919, EC 1.11.1.21). Catalysed by catalase-peroxidase: katG.
- Itaconate <=> Itaconyl-CoA. ATP + Itaconate + CoA <=> ADP + Orthophosphate + Itaconyl-CoA (R02404, EC 6.2.1.5). Catalysed by succinyl-CoA synthetase alpha subunit: sucD; succinyl-CoA synthetase beta subunit: sucC.
- D-Ribulose 5-phosphate <=> D-Ribulose. ATP + D-Ribulose <=> ADP + D-Ribulose 5-phosphate (R01526, EC 2.7.1.16). Catalysed by L-ribulokinase: HYG79_06885.
- GTP <=> Guanosine 3'-diphosphate 5'-triphosphate. ATP + GTP <=> AMP + Guanosine 3'-diphosphate 5'-triphosphate (R00429, EC 2.7.6.5). Catalysed by GTP diphosphokinase / guanosine-3',5'-bis(diphosphate) 3'-diphosphatase: HYG79_01705.
- Guanosine 3'-diphosphate 5'-triphosphate <=> Guanosine 3',5'-bis(diphosphate). Guanosine 3'-diphosphate 5'-triphosphate + H2O <=> Guanosine 3',5'-bis(diphosphate) + Orthophosphate (R03409, EC 3.6.1.11, 3.6.1.40). Catalysed by exopolyphosphatase / guanosine-5'-triphosphate,3'-diphosphate pyrophosphatase: HYG79_14295.
- Guanosine 3',5'-bis(diphosphate) <=> GDP. Guanosine 3',5'-bis(diphosphate) + H2O <=> GDP + Diphosphate (R00336, EC 3.1.7.2). Catalysed by GTP diphosphokinase / guanosine-3',5'-bis(diphosphate) 3'-diphosphatase: HYG79_01705.
- GDP <=> GTP. GTP + Pyruvate <=> GDP + Phosphoenolpyruvate (R00430, EC 2.7.1.40). Catalysed by pyruvate kinase: pyk.
- GTP <=> 3',5'-Cyclic GMP. GTP <=> 3',5'-Cyclic GMP + Diphosphate (R00434, EC 4.6.1.1). Catalysed by adenylate cyclase: HYG79_09095, HYG79_11095.
- Xanthosine 5'-phosphate <=> Xanthosine. Xanthosine 5'-phosphate + H2O <=> Xanthosine + Orthophosphate (R02719, EC 3.1.3.5). Catalysed by 5'-nucleotidase: HYG79_00300; 5'/3'-nucleotidase: surE.
- Xanthosine <=> Xanthine. Xanthosine + Orthophosphate <=> Xanthine + alpha-D-Ribose 1-phosphate (R02297, EC 2.4.2.1). Catalysed by purine-nucleoside phosphorylase: HYG79_10625.
- dGTP <=> dGMP. dGTP + H2O <=> dGMP + Diphosphate (R01855, EC 3.6.1.-). Catalysed by XTP/dITP diphosphohydrolase: HYG79_00575.
- dGTP <=> Deoxyguanosine. dGTP + H2O <=> Deoxyguanosine + Triphosphate (R01856, EC 3.1.5.1). Catalysed by dGTPase: dgt (HYG79_07100).
- Deoxyguanosine <=> dGMP. dGMP + H2O <=> Deoxyguanosine + Orthophosphate (R01968, EC 3.1.3.5). Catalysed by 5'-nucleotidase: HYG79_00300; 5'/3'-nucleotidase: surE.
- Deoxyguanosine <=> Guanine. Deoxyguanosine + Orthophosphate <=> Guanine + 2-Deoxy-D-ribose 1-phosphate (R01969, EC 2.4.2.1). Catalysed by purine-nucleoside phosphorylase: HYG79_10625.
- Dihydrofolate <=> Folate. Dihydrofolate + NAD+ <=> Folate + NADH + H+ (R02235, EC 1.5.1.3). Catalysed by dihydrofolate reductase: HYG79_03685.
- Folate <=> Tetrahydrofolate. Tetrahydrofolate + 2 NAD+ <=> Folate + 2 NADH + 2 H+ (R00937, EC 1.5.1.3). Catalysed by dihydrofolate reductase: HYG79_03685.
- Tetrahydrofolate <=> 10-Formyltetrahydrofolate. 10-Formyltetrahydrofolate + H2O <=> Formate + Tetrahydrofolate (R00944, EC 3.5.1.10). Catalysed by formyltetrahydrofolate deformylase: purU (HYG79_05240).
- Folinic acid <=> 5,10-Methenyltetrahydrofolate. ATP + Folinic acid + H+ <=> ADP + Orthophosphate + 5,10-Methenyltetrahydrofolate (R02301, EC 6.3.3.2). Catalysed by 5-formyltetrahydrofolate cyclo-ligase: HYG79_09425.
- Tetrahydrofolate <=> 10-Formyltetrahydrofolate. L-Methionyl-tRNA + 10-Formyltetrahydrofolate <=> Tetrahydrofolate + N-Formylmethionyl-tRNA (R03940, EC 2.1.2.9). Catalysed by methionyl-tRNA formyltransferase: HYG79_15690.
- Tetrahydrofolate <=> 5,10-Methenyltetrahydrofolate. 5'-Phosphoribosylglycinamide + 5,10-Methenyltetrahydrofolate + H2O <=> 5'-Phosphoribosyl-N-formylglycinamide + Tetrahydrofolate (R04326, EC 2.1.2.2). Catalysed by phosphoribosylglycinamide formyltransferase 1: HYG79_09030.
- Folate <=> Tetrahydrofolate. Tetrahydrofolate + 2 NADP+ <=> Folate + 2 NADPH + 2 H+ (R00940, EC 1.5.1.3). Catalysed by dihydrofolate reductase: HYG79_03685.
- Dihydrofolate <=> Folate. Dihydrofolate + NADP+ <=> Folate + NADPH + H+ (R02236, EC 1.5.1.3). Catalysed by dihydrofolate reductase: HYG79_03685.
- L-Methionine <=> Methanethiol. O-Acetyl-L-homoserine + Methanethiol <=> L-Methionine + Acetate (R00651, EC 2.5.1.49). Catalysed by O-acetylhomoserine (thiol)-lyase: HYG79_03570.
- Thiosulfate <=> Sulfite. Thiosulfate + Cyanide ion <=> Sulfite + Thiocyanate (R01931, EC 2.8.1.1). Catalysed by thiosulfate sulfurtransferase: HYG79_11780.
- Adenosine <=> Adenine. Adenosine + Orthophosphate <=> Adenine + alpha-D-Ribose 1-phosphate (R01561, EC 2.4.2.1). Catalysed by purine-nucleoside phosphorylase: HYG79_10625.
- AMP <=> Adenine. AMP + Diphosphate <=> Adenine + 5-Phospho-alpha-D-ribose 1-diphosphate (R00190, EC 2.4.2.7). Catalysed by adenine phosphoribosyltransferase: HYG79_13015.
- ATP <=> 3',5'-Cyclic AMP. ATP <=> 3',5'-Cyclic AMP + Diphosphate (R00089, EC 4.6.1.1). Catalysed by adenylate cyclase: HYG79_09095, HYG79_11095.
- dATP <=> dADP. dATP + Pyruvate <=> dADP + Phosphoenolpyruvate (R01138, EC 2.7.1.40). Catalysed by pyruvate kinase: pyk.
- dADP <=> dAMP. ATP + dAMP <=> ADP + dADP (R01547, EC 2.7.4.3). Catalysed by adenylate kinase: HYG79_11875.
